# De Novo Triacylglycerol Biosynthesis TG(22:0/13:0/20:0) (PW141005)

Organism: Mus musculus
Category: Metabolic
Propagated by homology from PW027476

## Summary
A triglyceride (TG, triacylglycerol, TAG, or triacylglyceride) is an ester derived from glycerol and three fatty acids. Triglycerides are the main constituents of body fat in humans and other animals, as well as vegetable fat. They are also present in the blood to enable the bidirectional transference of adipose fat and blood glucose from the liver, and are a major component of human skin oils. (Wikipedia) De novo biosynthesis of triglycerides is also known as the phosphatidic acid pathway, and it is mainly associated with the liver and adipose tissue. All membrane-localized enzymes are coloured dark green in the image. First, dihydroxyacetone phosphate (or glycerone phosphate) from glycolysis is used by the cytosolic enzyme glycerol-3-phosphate dehydrogenase [NAD(+)] to synthesize sn-glycerol 3-phosphate. Second, the mitochondrial outer membrane enzyme glycerol-3-phosphate acyltransferase esterifies an acyl-group to the sn-1 position of sn-glycerol 3-phosphate to form 1-acyl-sn-glycerol 3-phosphate (lysophosphatidic acid or LPA). The next three steps are localized to the endoplasmic reticulum membrane. The enzyme 1-acyl-sn-glycerol-3-phosphate acyltransferase converts LPA into phosphatidic acid (1,2-diacyl-sn-glycerol 3-phosphate) by esterifying an acyl-group to the sn-2 position of the glycerol backbone. Next, magnesium-dependent phosphatidate phosphatase catalyzes the conversion of phosphatidic acid into diacylglycerol. Last, the enzyme diacylglycerol O-acyltransferase synthesizes triacylglycerol from diacylglycerol and a fatty acyl-CoA.

## Reactions among these elements
1. Dihydroxyacetone phosphate + NADH => Glycerol 3-phosphate + NAD; catalysed by Glycerol-3-phosphate dehydrogenase [NAD(+)], cytoplasmic (Gpd1)
2. Docosanoyl-CoA + Glycerol 3-phosphate => Coenzyme A + LysoPA(22:0/0:0); catalysed by Glycerol-3-phosphate acyltransferase (Gpam)
3. LysoPA(22:0/0:0) + Tridecanoyl-CoA => Coenzyme A + PA(22:0/13:0); catalysed by 1-Acyl-sn-glycerol-3-phosphate acyltransferase (Agpat2)
4. PA(22:0/13:0) + Water => DG(22:0/13:0/0:0) + Phosphate; catalysed by Phosphatidate phosphatase (Lpin1)
5. DG(22:0/13:0/0:0) + Eicosanoyl-CoA => TG(22:0/13:0/20:0) + Coenzyme A; catalysed by Diacylglycerol O-acyltransferase

## Proteins
Glycerol-3-phosphate dehydrogenase [NAD(+)], cytoplasmic (Gpd1, P13707); Glycerol-3-phosphate dehydrogenase [NAD(+)], cytoplasmic (Gpd1, Q5DTS5); Glycerol-3-phosphate acyltransferase; 1-acyl-sn-glycerol-3-phosphate acyltransferase

## Genes in the diagram
Gpam, Agpat1, Lpin1, Dgat1

## Metabolites
Coenzyme A; DG(22:0/13:0/0:0); Dihydroxyacetone phosphate; Docosanoyl-CoA; Eicosanoyl-CoA; Glycerol 3-phosphate; Hydrogen Ion; LysoPA(22:0/0:0); NAD; NADH; PA(22:0/13:0); Phosphate; TG(22:0/13:0/20:0); Tridecanoyl-CoA; Water